AGORA2 Staphylococcus aureus subsp aureus IS 3: Nucleotide interconversion
Organism: Staphylococcus aureus subsp aureus IS 3
67 reactions and 30 genes.

reaction | equation | compartment | EC | gene rule | PMID
23PDE2: 2,3-Cyclic UMP 3-nucleotidohydrolase | 2,3-cyclic UMP(1-) + Water → 3-UMP(2-) + proton | cytosol | 3.1.4.16 | IS3_RS14875 or IS3_RS14200 | -
23PDE4: 2,3-Cyclic CMP 3-nucleotidohydrolase | 2,3-Cyclic CMP + Water → 3-cmp + proton | cytosol | 3.1.4.16 | IS3_RS14200 or IS3_RS14875 | -
23PDE7: 2,3-Cyclic AMP 3-nucleotidohydrolase | 2,3-Cyclic AMP + Water → 3-AMP(2-) + proton | cytosol | 3.1.4.16 | IS3_RS14200 or IS3_RS14875 | -
23PDE9: 2,3-Cyclic GMP 3-nucleotidohydrolase | 2,3-Cyclic GMP + Water → 3-GMP + proton | cytosol | 3.1.4.16 | IS3_RS14200 or IS3_RS14875 | -
ADK1: Adenylate Kinase | AMP + ATP ⇌ 2 ADP | cytosol | 2.7.4.3 | 904775.3.2242_17.peg | -
ADK2: adenylate kinase (Inorganic triphosphate) | AMP + triphosphate(5-) ⇌ ADP + Diphosphate | cytosol | 2.7.4.3 | IS3_RS15670 | -
ADK3: Adentylate Kinase (GTP) | AMP + GTP ⇌ ADP + GDP | cytosol | 2.7.4.10, 2.7.4.4 | 904775.3.2242_17.peg | -
ADNCYC: Adenylate Cyclase | ATP → 3,5-cyclic AMP(1-) + Diphosphate | cytosol | 4.6.1.1 | IS3_RS14305 or IS3_RS14305 | -
ADPRDP: ADPribose Diphosphatase | ADPribose + Water → AMP + 2 proton + alpha-D-Ribose 5-phosphate | cytosol | 3.6.1.13 | IS3_RS17165 | -
BPNT: 3, 5-Bisphosphate Nucleotidase | Water + adenosine 3,5-bismonophosphate(4-) → AMP + hydrogenphosphate | cytosol | 3.1.3.7, 3.1.3.97 | - | -
CYTDK1: ATPcytidine 5-Phosphotransferase | ATP + Cytidine → ADP + CMP + proton | cytosol | 2.7.1.213, 2.7.1.48 | IS3_RS17730 | -
CYTDK2: cytidine kinase (GTP) | Cytidine + GTP → CMP + GDP + proton | cytosol | 2.7.1.213, 2.7.1.48 | IS3_RS17730 | -
CYTK1: Cytidylate Kinase (CMP) | ATP + CMP ⇌ ADP + CDP | cytosol | 2.7.4.14, 2.7.4.25 | IS3_RS17045 | -
ADK5: adenylate kinase (CTP) | AMP + CTP ⇌ ADP + CDP | cytosol | - | 904775.3.2242_17.peg | -
NDPK3: Nucleoside-Diphosphate Kinase (ATP:CDP) | ATP + CDP ⇌ ADP + CTP | cytosol | 2.7.4.6 | IS3_RS16985 | -
RNTR3: ribonucleoside-triphosphate reductase (CTP) | CTP + Reduced thioredoxin → dCTP + Water + Oxidized thioredoxin | cytosol | 1.17.4.2 | IS3_RS04795 | -
ADK8: adenylate kinase (dCTP) | AMP + dCTP ⇌ ADP + dCDP | cytosol | - | 904775.3.2242_17.peg | -
CYTK2: Cytidylate Kinase (dCMP) | ATP + dCMP ⇌ ADP + dCDP | cytosol | 2.7.4.13, 2.7.4.14, 2.7.4.25 | IS3_RS17045 | -
NDPK7: Nucleoside-Diphosphate Kinase (ATP:dCDP) | ATP + dCDP ⇌ ADP + dCTP | cytosol | 2.7.4.6 | IS3_RS16985 | -
RNDR3: Ribonucleoside-Diphosphate Reductase (CDP) | CDP + Reduced thioredoxin → dCDP + Water + Oxidized thioredoxin | cytosol | 1.17.4.1 | IS3_RS12850 and IS3_RS12840 and IS3_RS12845 | -
DURIK1: Deoxyuridine Kinase (ATP:Deoxyuridine) | ATP + Deoxyuridine → ADP + dUMP + proton | cytosol | 2.7.1.145, 2.7.1.21 | IS3_RS09245 | -
TMDS: Thymidylate Synthase | dUMP + 5,10-Methylenetetrahydrofolate → 7,8-Dihydrofolate + dTMP | cytosol | 2.1.1.45 | 904775.3.273_20.peg | -
DTMPK: DTMP Kinase | ATP + dTMP → ADP + dTDP | cytosol | 2.7.4.12, 2.7.4.13, 2.7.4.9 | IS3_RS06760 | -
ADK10: adenylate kinase (dTTP) | AMP + dTTP ⇌ ADP + dTDP | cytosol | - | 904775.3.2242_17.peg | -
NDPK4: Nucleoside-Diphosphate Kinase (ATP:dTDP) | ATP + dTDP ⇌ ADP + dTTP | cytosol | 2.7.4.6 | IS3_RS16985 | -
DURIPP: Deoxyuridine Phosphorylase | Deoxyuridine + hydrogenphosphate ⇌ 2-Deoxy-D-ribose 1-phosphate + uracil | cytosol | 2.4.2.1, 2.4.2.2, 2.4.2.3, 2.4.2.4 | (IS3_RS14830 or IS3_RS09345) or IS3_RS09330 | -
INSH: Inosine hydrolase | Water + Inosine → Hypoxanthine + D-ribose | cytosol | 3.2.2.8 | IS3_RS11470 | -
NDPK1: Nucleoside-Diphosphate Kinase (ATP:GDP) | ATP + GDP ⇌ ADP + GTP | cytosol | 2.7.4.6 | IS3_RS16985 | -
NDPK2: Nucleoside-Diphosphate Kinase (ATP:UDP) | ATP + UDP ⇌ ADP + UTP | cytosol | 2.7.4.6 | 904775.3.2493_16.peg | -
CTPS1: CTP Synthase (NH3) | ATP + Ammonium + UTP → ADP + CTP + 2 proton + hydrogenphosphate | cytosol | 6.3.4.2 | IS3_RS09285 | -
CYTDK4: UTPcytidine 5-phosphotransferase | Cytidine + UTP → CMP + proton + UDP | cytosol | 2.7.1.48 | IS3_RS17730 | -
RNTR4: ribonucleoside-triphosphate reductase (UTP) | Reduced thioredoxin + UTP → dUTP + Water + Oxidized thioredoxin | cytosol | 1.17.4.2 | IS3_RS04795 | -
ADK11: adenylate kinase (dUTP) | AMP + dUTP ⇌ ADP + dUDP | cytosol | - | 904775.3.2242_17.peg | -
NDPK6: Nucleoside-Diphosphate Kinase (ATP:dUDP) | ATP + dUDP ⇌ ADP + dUTP | cytosol | 2.7.4.6 | IS3_RS16985 | -
UTPATPT: Uridine triphosphate:AMP phosphotransferase | AMP + UTP ⇌ ADP + UDP | cytosol | 2.7.4.10 | 904775.3.2242_17.peg | -
NTD7: 5-Nucleotidase (AMP) | AMP + Water → Adenosine + hydrogenphosphate | cytosol | 3.1.3.5 | IS3_RS15800 | -
PUNP1: Purine-Nucleoside Phosphorylase (Adenosine) | Adenosine + hydrogenphosphate ⇌ Adenine + alpha-D-Ribose 1-phosphate | cytosol | 2.4.2.1 | IS3_RS09345 or IS3_RS14830 | -
PUNP7: Purine-Nucleoside Phosphorylase (Xanthosine) | hydrogenphosphate + xanthosine ⇌ alpha-D-Ribose 1-phosphate + Xanthine | cytosol | 2.4.2.-, 2.4.2.1 | IS3_RS09345 or IS3_RS14830 | -
RNDR1: Ribonucleoside-Diphosphate Reductase (ADP) | ADP + Reduced thioredoxin → dADP + Water + Oxidized thioredoxin | cytosol | 1.17.4.1 | IS3_RS12840 and IS3_RS12845 and IS3_RS12850 | -
ADK7: adenylate kinase (dATP) | AMP + dATP ⇌ ADP + dADP | cytosol | - | 904775.3.2242_17.peg | -
GK2: guanylate kinase (GMPdATP) | dATP + GMP ⇌ dADP + GDP | cytosol | 2.7.4.8 | IS3_RS06260 | -
NDPK8: Nucleoside-Diphosphate Kinase (ATP:dADP) | ATP + dADP ⇌ ADP + dATP | cytosol | 2.7.4.6 | IS3_RS16985 | -
r0345: ATP:AMP Phosphotransferase Ec:2.7.4.11 | ATP + dAMP(2-) ⇌ ADP + dADP | cytosol | 2.7.4.11 | IS3_RS15670 | -
RNDR2: Ribonucleoside-Diphosphate Reductase (GDP) | GDP + Reduced thioredoxin → dGDP + Water + Oxidized thioredoxin | cytosol | 1.17.4.1 | IS3_RS12840 and IS3_RS12845 and IS3_RS12850 | -
ADK9: adenylate kinase (dGTP) | AMP + dGTP ⇌ ADP + dGDP | cytosol | - | 904775.3.2242_17.peg | -
DGK1: Deoxyguanylate Kinase (dGMP:ATP) | ATP + dGMP ⇌ ADP + dGDP | cytosol | 2.7.4.12, 2.7.4.13, 2.7.4.8 | IS3_RS06260 | -
NDPK5: Nucleoside-Diphosphate Kinase (ATP:dGDP) | ATP + dGDP ⇌ ADP + dGTP | cytosol | 2.7.4.6 | IS3_RS16985 | -
RNDR4: Ribonucleoside-Diphosphate Reductase (UDP) | Reduced thioredoxin + UDP → dUDP + Water + Oxidized thioredoxin | cytosol | 1.17.4.1 | IS3_RS12850 and IS3_RS12845 and IS3_RS12840 | -
RNTR1: ribonucleoside-triphosphate reductase (ATP) | ATP + Reduced thioredoxin → dATP + Water + Oxidized thioredoxin | cytosol | 1.17.4.2 | IS3_RS04795 | -
RNTR2: ribonucleoside-triphosphate reductase (GTP) | GTP + Reduced thioredoxin → dGTP + Water + Oxidized thioredoxin | cytosol | 1.17.4.2 | IS3_RS04795 | -
TMDK1: Thymidine Kinase (ATP:Thymidine) | ATP + Thymidine → ADP + dTMP + proton | cytosol | 2.7.1.145, 2.7.1.21 | IS3_RS09245 | -
URIDK1: uridylate kinase (UMP) | ATP + UMP → ADP + UDP | cytosol | 2.7.4.22 | - | -
ADSS: Adenylosuccinate Synthase | L-aspartate + GTP + IMP → N6-(1,2-Dicarboxyethyl)-AMP + GDP + 2 proton + hydrogenphosphate | cytosol | 6.3.4.4 | 904775.3.2278.peg | -
CYTDK3: ITPcytidine 5-phosphotransferase | Cytidine + ITP(3-) → CMP + proton + IDP(3-) | cytosol | 2.7.4.14 | IS3_RS17045 | -
NDPK9: Nucleoside-Diphosphate Kinase (ATP:IDP) | ATP + IDP(3-) ⇌ ADP + ITP(3-) | cytosol | 2.7.4.6 | IS3_RS16985 | -
DADNK: Deoxyadenosine Kinase | ATP + 2-deoxyadenosine → ADP + dAMP(2-) + proton | cytosol | 2.7.1.145, 2.7.1.74, 2.7.1.76 | (IS3_RS13245 or IS3_RS13240) and (IS3_RS13240 or IS3_RS13245) | -
NTD6: 5-Nucleotidase (dAMP) | dAMP(2-) + Water → 2-deoxyadenosine + hydrogenphosphate | cytosol | 3.1.3.5, 3.1.3.89 | IS3_RS15800 | -
GK1: Guanylate Kinase (GMP:ATP) | ATP + GMP ⇌ ADP + GDP | cytosol | 2.7.4.8 | IS3_RS06260 | -
GMPR: GMP Reductase | GMP + 2 proton + Nicotinamide adenine dinucleotide phosphate - reduced → IMP + Nicotinamide adenine dinucleotide phosphate + Ammonium | cytosol | 1.7.1.7 | 904775.3.360.peg | -
IMPD: IMP Dehydrogenase | Water + IMP + Nicotinamide adenine dinucleotide → proton + Nicotinamide adenine dinucleotide - reduced + Xanthosine 5-phosphate | cytosol | 1.1.1.205 | 904775.3.1304_21.peg | -
GMPS2: GMP Synthase | ATP + L-glutamine + Water + Xanthosine 5-phosphate → AMP + L-glutamate + GMP + 2 proton + Diphosphate | cytosol | 6.3.5.2 | 904775.3.1305_17.peg | -
NTD9: 5-Nucleotidase (GMP) | GMP + Water → Guanosine + hydrogenphosphate | cytosol | 3.1.3.5 | IS3_RS15800 | -
GNNUC: Guanosine ribohydrolase | Guanosine + Water → Guanine + D-ribose | cytosol | 3.2.2.1 | IS3_RS11470 | -
NTD10: 5-Nucleotidase (XMP) | Water + Xanthosine 5-phosphate → hydrogenphosphate + xanthosine | cytosol | 3.1.3.5 | IS3_RS15800 | -
XTSNH: Xanthosine hydrolase | Water + xanthosine → D-ribose + Xanthine | cytosol | 3.2.2.8 | IS3_RS11470 | -
NTD8: 5-Nucleotidase (dGMP) | dGMP + Water → Deoxyguanosine + hydrogenphosphate | cytosol | 3.1.3.5, 3.1.3.89 | IS3_RS15800 | -
r0456: ATP:Deoxyguanosine 5-Phosphotransferase | ATP + Deoxyguanosine → ADP + dGMP + proton | cytosol | 2.7.1.113 | (IS3_RS13240 or IS3_RS13245) and (IS3_RS13240 or IS3_RS13245) | -